# Metabolic pathways - Sphingomonas paeninsulae (part 4 of 7)
KEGG pathway spha01100
Organism: Sphingomonas paeninsulae (Prokaryotes > Bacteria > Alphaproteobacteria > Sphingomonas)
The steps and any description are KEGG's general ones. This genome's genes are matched to them by orthology.

[Ethylmalonyl pathway (module M00373, partly present)]
7. (2S)-Methylsuccinyl-CoA <=> 2-Methylfumaryl-CoA. (2S)-Methylsuccinyl-CoA + Electron-transferring flavoprotein <=> 2-Methylfumaryl-CoA + Reduced electron-transferring flavoprotein (R09293, EC 1.3.8.12). Catalysed by (2S)-methylsuccinyl-CoA dehydrogenase: D3Y57_03955.
8. 2-Methylfumaryl-CoA <=> L-erythro-3-Methylmalyl-CoA. Reaction R05076. No gene is listed for this step.
9. L-erythro-3-Methylmalyl-CoA <=> Propanoyl-CoA + Glyoxylate. Reaction R00934. No gene is listed for this step.
10. Glyoxylate <=> L-Malyl-CoA. Reaction R00473. No gene is listed for this step.
11. L-Malyl-CoA <=> (S)-Malate. Reaction R10612. No gene is listed for this step.
12. From the product of step 9: Propanoyl-CoA <=> (S)-Methylmalonyl-CoA. Reaction R01859 (D3Y57_13785, D3Y57_13810), as in step 1 of module M00741.
13. (S)-Methylmalonyl-CoA <=> (R)-Methylmalonyl-CoA. Reaction R02765 (mce), as in step 2 of module M00741.
14. (R)-Methylmalonyl-CoA <=> Succinyl-CoA. Reaction R00833 (D3Y57_13800), as in step 3 of module M00741.

[Heme biosynthesis, plants and bacteria, glutamate => heme (module M00121, partly present)]
1. L-Glutamate <=> L-Glutamyl-tRNA(Glu). tRNA(Glu) + L-Glutamate + ATP <=> L-Glutamyl-tRNA(Glu) + Diphosphate + AMP (R05578, EC 6.1.1.17). Catalysed by glutamyl-tRNA synthetase: D3Y57_12135, D3Y57_18635.
2. L-Glutamyl-tRNA(Glu) <=> (S)-4-Amino-5-oxopentanoate. Reaction R04109. No gene is listed for this step.
3. (S)-4-Amino-5-oxopentanoate <=> 5-Aminolevulinate. Reaction R02272. No gene is listed for this step.
4. 5-Aminolevulinate <=> Porphobilinogen. 2 5-Aminolevulinate <=> Porphobilinogen + 2 H2O (R00036, EC 4.2.1.24). Catalysed by porphobilinogen synthase: hemB (D3Y57_18030).
5. Porphobilinogen <=> Hydroxymethylbilane. 4 Porphobilinogen + H2O <=> Hydroxymethylbilane + 4 Ammonia (R00084, EC 2.5.1.61). Catalysed by hydroxymethylbilane synthase: D3Y57_12195.
6. Hydroxymethylbilane <=> Uroporphyrinogen III. Hydroxymethylbilane <=> Uroporphyrinogen III + H2O (R03165, EC 4.2.1.75). Catalysed by uroporphyrinogen-III synthase: D3Y57_12200.
7. Uroporphyrinogen III <=> Coproporphyrinogen III. Uroporphyrinogen III <=> Coproporphyrinogen III + 4 CO2 (R03197, EC 4.1.1.37). Catalysed by uroporphyrinogen decarboxylase: D3Y57_12340.
8. Coproporphyrinogen III <=> Protoporphyrinogen IX. Coproporphyrinogen III + Oxygen <=> Protoporphyrinogen IX + 2 CO2 + 2 H2O (R03220, EC 1.3.3.3). Catalysed by coproporphyrinogen III oxidase: D3Y57_16395.
9. Protoporphyrinogen IX <=> Protoporphyrin. Protoporphyrinogen IX + 3 Acceptor <=> Protoporphyrin + 3 Reduced acceptor (R12605, EC 1.3.99.-). Catalysed by protoporphyrinogen IX oxidase: D3Y57_12335.
10. Protoporphyrin <=> Heme. Reaction R00310. No gene is listed for this step.

[PreQ1 biosynthesis, GTP => 7-Aminomethyl-7-deazaguanine (module M00988, partly present)]
1. GTP <=> Formamidopyrimidine nucleoside triphosphate. Reaction R00428 (folE), as in step 1 of module M00126.
2. Formamidopyrimidine nucleoside triphosphate <=> 2,5-Diaminopyrimidine nucleoside triphosphate. Reaction R05046 (folE), as in step 2 of module M00126.
3. 2,5-Diaminopyrimidine nucleoside triphosphate <=> 2,5-Diamino-6-(5'-triphosphoryl-3',4'-trihydroxy-2'-oxopentyl)-amino-4-oxopyrimidine. Reaction R05048 (folE), as in step 3 of module M00126.
4. 2,5-Diamino-6-(5'-triphosphoryl-3',4'-trihydroxy-2'-oxopentyl)-amino-4-oxopyrimidine <=> 7,8-Dihydroneopterin 3'-triphosphate. Reaction R04639 (folE), as in step 4 of module M00126.
5. 7,8-Dihydroneopterin 3'-triphosphate <=> 6-Carboxy-5,6,7,8-tetrahydropterin. Reaction R09959. No gene is listed for this step.
6. 6-Carboxy-5,6,7,8-tetrahydropterin <=> 7-Carboxy-7-carbaguanine. 6-Carboxy-5,6,7,8-tetrahydropterin <=> 7-Carboxy-7-carbaguanine + Ammonia (R10002, EC 4.3.99.3). Catalysed by 7-carboxy-7-deazaguanine synthase: queE (D3Y57_16365).
7. 7-Carboxy-7-carbaguanine <=> 7-Cyano-7-carbaguanine. 2 ATP + Ammonia + 7-Carboxy-7-carbaguanine <=> 2 AMP + 2 Diphosphate + 7-Cyano-7-carbaguanine (R09978, EC 6.3.4.20). Catalysed by 7-cyano-7-deazaguanine synthase: queC (D3Y57_16360).
8. 7-Cyano-7-carbaguanine <=> 7-Aminomethyl-7-carbaguanine. 7-Aminomethyl-7-carbaguanine + 2 NADP+ <=> 7-Cyano-7-carbaguanine + 2 NADPH + 2 H+ (R07605, EC 1.7.1.13). Catalysed by 7-cyano-7-deazaguanine reductase: queF (D3Y57_12660).

[Riboflavin biosynthesis, plants and bacteria, GTP => riboflavin/FMN/FAD (module M00125, partly present)]
1. GTP <=> 2,5-Diamino-6-(5-phospho-D-ribosylamino)pyrimidin-4(3H)-one. GTP + 4 H2O <=> Formate + 2,5-Diamino-6-(5-phospho-D-ribosylamino)pyrimidin-4(3H)-one + 2 Orthophosphate (R00425, EC 3.5.4.25). Catalysed by GTP cyclohydrolase II: ribA (D3Y57_12255); 3,4-dihydroxy 2-butanone 4-phosphate synthase / GTP cyclohydrolase II: ribB (D3Y57_09445).
2. 2,5-Diamino-6-(5-phospho-D-ribosylamino)pyrimidin-4(3H)-one <=> 5-Amino-6-(5'-phosphoribosylamino)uracil. Reaction R03459. No gene is listed for this step.
3. 5-Amino-6-(5'-phosphoribosylamino)uracil <=> 5-Amino-6-(5'-phospho-D-ribitylamino)uracil. Reaction R03458. No gene is listed for this step.
4. 5-Amino-6-(5'-phospho-D-ribitylamino)uracil <=> 5-Amino-6-(1-D-ribitylamino)uracil. Reaction R07280. No gene is listed for this step.
5. New starting compound: D-Ribulose 5-phosphate <=> L-3,4-Dihydroxybutan-2-one 4-phosphate. D-Ribulose 5-phosphate <=> L-3,4-Dihydroxybutan-2-one 4-phosphate + Formate (R07281, EC 4.1.99.12). Catalysed by 3,4-dihydroxy 2-butanone 4-phosphate synthase / GTP cyclohydrolase II: ribB.
6. 5-Amino-6-(1-D-ribitylamino)uracil + L-3,4-Dihydroxybutan-2-one 4-phosphate <=> 6,7-Dimethyl-8-(D-ribityl)lumazine. 5-Amino-6-(1-D-ribitylamino)uracil + L-3,4-Dihydroxybutan-2-one 4-phosphate <=> 6,7-Dimethyl-8-(D-ribityl)lumazine + 2 H2O + Orthophosphate (R04457, EC 2.5.1.78). Catalysed by 6,7-dimethyl-8-ribityllumazine synthase: D3Y57_09440.
7. 6,7-Dimethyl-8-(D-ribityl)lumazine <=> Riboflavin. 2 6,7-Dimethyl-8-(D-ribityl)lumazine <=> Riboflavin + 5-Amino-6-(1-D-ribitylamino)uracil (R00066, EC 2.5.1.9). Catalysed by riboflavin synthase: D3Y57_11360.
8. Riboflavin <=> FMN. ATP + Riboflavin <=> ADP + FMN (R00549, EC 2.7.1.26). Catalysed by riboflavin kinase / FMN adenylyltransferase: D3Y57_10480.
9. FMN <=> FAD. ATP + FMN <=> Diphosphate + FAD (R00161, EC 2.7.7.2). Catalysed by riboflavin kinase / FMN adenylyltransferase: D3Y57_10480.

[De novo pyrimidine biosynthesis, glutamine (+ PRPP) => UMP (module M00051, partly present)]
1. L-Glutamine <=> Carbamoyl phosphate. 2 ATP + L-Glutamine + HCO3- + H2O <=> 2 ADP + Orthophosphate + L-Glutamate + Carbamoyl phosphate (R00575, EC 6.3.5.5). Catalysed by carbamoyl-phosphate synthase large subunit: D3Y57_05825; carbamoyl-phosphate synthase small subunit: D3Y57_05820.
2. Carbamoyl phosphate <=> N-Carbamoyl-L-aspartate. Carbamoyl phosphate + L-Aspartate <=> Orthophosphate + N-Carbamoyl-L-aspartate (R01397, EC 2.1.3.2). Catalysed by aspartate carbamoyltransferase catalytic subunit: D3Y57_19825.
3. N-Carbamoyl-L-aspartate <=> (S)-Dihydroorotate. (S)-Dihydroorotate + H2O <=> N-Carbamoyl-L-aspartate (R01993, EC 3.5.2.3). Catalysed by dihydroorotase: D3Y57_10995, D3Y57_19820.
4. (S)-Dihydroorotate <=> Orotate. (S)-Dihydroorotate + Quinone <=> Orotate + Hydroquinone (R01868, EC 1.3.5.2). Catalysed by dihydroorotate dehydrogenase: D3Y57_10420.
5. Orotate + 5-Phospho-alpha-D-ribose 1-diphosphate <=> Orotidine 5'-phosphate. Orotidine 5'-phosphate + Diphosphate <=> Orotate + 5-Phospho-alpha-D-ribose 1-diphosphate (R01870, EC 2.4.2.10). Catalysed by orotate phosphoribosyltransferase: D3Y57_11455.
6. Orotidine 5'-phosphate <=> UMP. Orotidine 5'-phosphate <=> UMP + CO2 (R00965, EC 4.1.1.23). Catalysed by orotidine-5'-phosphate decarboxylase: D3Y57_18800.

[Ubiquinone biosynthesis, prokaryotes, chorismate (+ polyprenyl-PP) => ubiquinol (module M00117, partly present)]
1. Chorismate <=> 4-Hydroxybenzoate. Reaction R01302. No gene is listed for this step.
2. 4-Hydroxybenzoate + all-trans-Polyprenyl diphosphate <=> 4-Hydroxy-3-polyprenylbenzoate. all-trans-Polyprenyl diphosphate + 4-Hydroxybenzoate <=> 4-Hydroxy-3-polyprenylbenzoate + Diphosphate (R05000, EC 2.5.1.39). Catalysed by 4-hydroxybenzoate polyprenyltransferase: D3Y57_12615.
3. 4-Hydroxy-3-polyprenylbenzoate <=> 2-Polyprenylphenol. Reaction R04985. No gene is listed for this step.
4. 2-Polyprenylphenol <=> 2-Polyprenyl-6-hydroxyphenol. Reaction R08768. No gene is listed for this step.
5. 2-Polyprenyl-6-hydroxyphenol <=> 2-Polyprenyl-6-methoxyphenol. 2-Polyprenyl-6-hydroxyphenol + S-Adenosyl-L-methionine <=> 2-Polyprenyl-6-methoxyphenol + S-Adenosyl-L-homocysteine (R08769, EC 2.1.1.222). Catalysed by 2-polyprenyl-6-hydroxyphenyl methylase / 3-demethylubiquinone-9 3-methyltransferase: ubiG (D3Y57_11720).
6. 2-Polyprenyl-6-methoxyphenol <=> 2-Methoxy-6-all-trans-polyprenyl-1,4-benzoquinol. 2-Polyprenyl-6-methoxyphenol + Oxygen <=> 2-Methoxy-6-all-trans-polyprenyl-1,4-benzoquinol + H2O (R12658, EC 1.14.13.-). Catalysed by 2-octaprenyl-6-methoxyphenol hydroxylase: D3Y57_12235.
7. 2-Methoxy-6-all-trans-polyprenyl-1,4-benzoquinol <=> 5-Methoxy-2-methyl-3-(all-trans-polyprenyl)benzene-1,4-diol. S-Adenosyl-L-methionine + 2-Methoxy-6-all-trans-polyprenyl-1,4-benzoquinol <=> S-Adenosyl-L-homocysteine + 5-Methoxy-2-methyl-3-(all-trans-polyprenyl)benzene-1,4-diol (R09737, EC 2.1.1.201). Catalysed by demethylmenaquinone methyltransferase / 2-methoxy-6-polyprenyl-1,4-benzoquinol methylase: D3Y57_08285.
8. 5-Methoxy-2-methyl-3-(all-trans-polyprenyl)benzene-1,4-diol <=> 3-Demethylubiquinol. 5-Methoxy-2-methyl-3-(all-trans-polyprenyl)benzene-1,4-diol + Reduced acceptor + Oxygen <=> 3-Demethylubiquinol + Acceptor + H2O (R12067, EC 1.14.99.60). Catalysed by 3-demethoxyubiquinol 3-hydroxylase: D3Y57_13210.
9. 3-Demethylubiquinol <=> Ubiquinol. S-Adenosyl-L-methionine + 3-Demethylubiquinol <=> S-Adenosyl-L-homocysteine + Ubiquinol (R12657, EC 2.1.1.64). Catalysed by 2-polyprenyl-6-hydroxyphenyl methylase / 3-demethylubiquinone-9 3-methyltransferase: ubiG.

[Tryptophan biosynthesis, chorismate => tryptophan (module M00023, partly present)]
1. Chorismate <=> Anthranilate. Chorismate + Ammonia <=> Anthranilate + Pyruvate + H2O (R00985, EC 4.1.3.27). Catalysed by anthranilate synthase component I: D3Y57_18675; anthranilate synthase component II: D3Y57_18670. Alternatively: Chorismate + L-Glutamine <=> Anthranilate + Pyruvate + L-Glutamate (R00986, EC 4.1.3.27). Catalysed by anthranilate synthase component I: D3Y57_18675; anthranilate synthase component II: D3Y57_18670.
2. Anthranilate <=> N-(5-Phospho-D-ribosyl)anthranilate. Reaction R01073. No gene is listed for this step.
3. N-(5-Phospho-D-ribosyl)anthranilate <=> 1-(2-Carboxyphenylamino)-1-deoxy-D-ribulose 5-phosphate (R03509, EC 5.3.1.24). Catalysed by phosphoribosylanthranilate isomerase: D3Y57_18795.
4. 1-(2-Carboxyphenylamino)-1-deoxy-D-ribulose 5-phosphate <=> Indoleglycerol phosphate. 1-(2-Carboxyphenylamino)-1-deoxy-D-ribulose 5-phosphate <=> Indoleglycerol phosphate + CO2 + H2O (R03508, EC 4.1.1.48). Catalysed by indole-3-glycerol phosphate synthase: trpC (D3Y57_18660).
5. Indoleglycerol phosphate <=> L-Tryptophan. L-Serine + Indoleglycerol phosphate <=> L-Tryptophan + D-Glyceraldehyde 3-phosphate + H2O (R02722, EC 4.2.1.20). Catalysed by tryptophan synthase alpha chain: D3Y57_18785; tryptophan synthase beta chain: trpB (D3Y57_18790).

[Thiamine biosynthesis, prokaryotes, AIR (+ DXP/tyrosine) => TMP/TPP (module M00127, partly present)]
1. Sulfur-carrier protein <=> Adenylyl-[sulfur-carrier protein]. Reaction R07459. No gene is listed for this step.
2. Adenylyl-[sulfur-carrier protein] <=> Thiocarboxy-[sulfur-carrier protein]. Reaction R07461. No gene is listed for this step.
3. New starting compound: L-Tyrosine <=> Iminoglycine. Reaction R10246. No gene is listed for this step.
4. 1-Deoxy-D-xylulose 5-phosphate + Iminoglycine + Thiocarboxy-[sulfur-carrier protein] <=> 2-[(2R,5Z)-2-Carboxy-4-methylthiazol-5(2H)-ylidene]ethyl phosphate. 1-Deoxy-D-xylulose 5-phosphate + Iminoglycine + Thiocarboxy-[sulfur-carrier protein] <=> 2-[(2R,5Z)-2-Carboxy-4-methylthiazol-5(2H)-ylidene]ethyl phosphate + Sulfur-carrier protein + 2 H2O (R10247, EC 2.8.1.10). Catalysed by thiazole synthase: thiS (D3Y57_17005).
5. 2-[(2R,5Z)-2-Carboxy-4-methylthiazol-5(2H)-ylidene]ethyl phosphate <=> 2-(2-Carboxy-4-methylthiazol-5-yl)ethyl phosphate. Reaction R09977. No gene is listed for this step.
6. New starting compound: Aminoimidazole ribotide <=> 4-Amino-2-methyl-5-(phosphooxymethyl)pyrimidine. Aminoimidazole ribotide + S-Adenosyl-L-methionine <=> 4-Amino-2-methyl-5-(phosphooxymethyl)pyrimidine + 5'-Deoxyadenosine + L-Methionine + Formate + CO (R03472, EC 4.1.99.17). Catalysed by phosphomethylpyrimidine synthase: thiC (D3Y57_11075).
7. 4-Amino-2-methyl-5-(phosphooxymethyl)pyrimidine <=> 4-Amino-5-hydroxymethyl-2-methylpyrimidine diphosphate. ATP + 4-Amino-2-methyl-5-(phosphooxymethyl)pyrimidine <=> ADP + 4-Amino-5-hydroxymethyl-2-methylpyrimidine diphosphate (R04509, EC 2.7.4.7). Catalysed by hydroxymethylpyrimidine/phosphomethylpyrimidine kinase: thiD (D3Y57_07180).
8. 4-Amino-5-hydroxymethyl-2-methylpyrimidine diphosphate + 2-(2-Carboxy-4-methylthiazol-5-yl)ethyl phosphate <=> Thiamin monophosphate. 4-Amino-5-hydroxymethyl-2-methylpyrimidine diphosphate + 2-(2-Carboxy-4-methylthiazol-5-yl)ethyl phosphate <=> Thiamin monophosphate + Diphosphate + CO2 (R10712, EC 2.5.1.3). Catalysed by thiamine-phosphate pyrophosphorylase: D3Y57_06795, D3Y57_12270.
9. Thiamin monophosphate <=> Thiamin diphosphate. ATP + Thiamin monophosphate <=> ADP + Thiamin diphosphate (R00617, EC 2.7.4.16). Catalysed by thiamine-monophosphate kinase: thiL (D3Y57_13985).

[Pyridoxal phosphate biosynthesis, erythrose-4P => pyridoxal-P (module M00124, partly present)]
1. D-Erythrose 4-phosphate <=> 4-Phospho-D-erythronate. Reaction R01825. No gene is listed for this step.
2. 4-Phospho-D-erythronate <=> 2-Oxo-3-hydroxy-4-phosphobutanoate. Reaction R04210. No gene is listed for this step.
3. 2-Oxo-3-hydroxy-4-phosphobutanoate <=> O-Phospho-4-hydroxy-L-threonine. O-Phospho-4-hydroxy-L-threonine + 2-Oxoglutarate <=> 2-Oxo-3-hydroxy-4-phosphobutanoate + L-Glutamate (R05085, EC 2.6.1.52). Catalysed by phosphoserine aminotransferase: D3Y57_13140.
4. O-Phospho-4-hydroxy-L-threonine <=> 2-Amino-3-oxo-4-phosphonooxybutyrate. O-Phospho-4-hydroxy-L-threonine + NAD+ <=> 2-Amino-3-oxo-4-phosphonooxybutyrate + NADH + H+ (R05681, EC 1.1.1.262). Catalysed by 4-hydroxythreonine-4-phosphate dehydrogenase: pdxA (D3Y57_18355).
5. 2-Amino-3-oxo-4-phosphonooxybutyrate <=> 3-Amino-2-oxopropyl phosphate. 2-Amino-3-oxo-4-phosphonooxybutyrate <=> 3-Amino-2-oxopropyl phosphate + CO2 (R07406, EC 1.1.1.262). Catalysed by 4-hydroxythreonine-4-phosphate dehydrogenase: pdxA.
6. 3-Amino-2-oxopropyl phosphate <=> Pyridoxine phosphate. 3-Amino-2-oxopropyl phosphate + 1-Deoxy-D-xylulose 5-phosphate <=> Pyridoxine phosphate + Orthophosphate + 2 H2O (R05838, EC 2.6.99.2). Catalysed by pyridoxine 5-phosphate synthase: D3Y57_11450.
7. Pyridoxine phosphate <=> Pyridoxal phosphate. Pyridoxine phosphate + Oxygen <=> Hydrogen peroxide + Pyridoxal phosphate (R00278, EC 1.4.3.5). Catalysed by pyridoxamine 5'-phosphate oxidase: pdxH (D3Y57_10560).

[Trans-cinnamate degradation, trans-cinnamate => acetyl-CoA (module M00545, partly present)]
1. trans-Cinnamate <=> cis-3-(3-Carboxyethenyl)-3,5-cyclohexadiene-1,2-diol. trans-Cinnamate + Oxygen + NADH + H+ <=> cis-3-(3-Carboxyethenyl)-3,5-cyclohexadiene-1,2-diol + NAD+ (R06783, EC 1.14.12.19). Catalysed by 3-phenylpropionate/trans-cinnamate dioxygenase ferredoxin reductase component: D3Y57_02545, D3Y57_14870.
2. cis-3-(3-Carboxyethenyl)-3,5-cyclohexadiene-1,2-diol <=> trans-2,3-Dihydroxycinnamate. Reaction R06785. No gene is listed for this step.
3. From the substrate of step 1: trans-Cinnamate <=> trans-3-Hydroxycinnamate. Reaction R06781. No gene is listed for this step.
4. trans-3-Hydroxycinnamate <=> trans-2,3-Dihydroxycinnamate. Reaction R06787. No gene is listed for this step.
5. trans-2,3-Dihydroxycinnamate <=> 2-Hydroxy-6-ketononatrienedioate. Reaction R06788. No gene is listed for this step.
6. 2-Hydroxy-6-ketononatrienedioate <=> 2-Hydroxy-2,4-pentadienoate. 2-Hydroxy-6-ketononatrienedioate + H2O <=> 2-Hydroxy-2,4-pentadienoate + Fumarate (R06789, EC 3.7.1.14). Catalysed by 2-hydroxy-6-oxonona-2,4-dienedioate hydrolase: D3Y57_03745.
7. 2-Hydroxy-2,4-pentadienoate <=> 4-Hydroxy-2-oxopentanoate. 2-Hydroxy-2,4-pentadienoate + H2O <=> 4-Hydroxy-2-oxopentanoate (R02601, EC 4.2.1.80). Catalysed by 2-oxopent-4-enoate/cis-2-oxohex-4-enoate hydratase: D3Y57_15215.
8. 4-Hydroxy-2-oxopentanoate <=> Acetaldehyde. Acetaldehyde + Pyruvate <=> 4-Hydroxy-2-oxopentanoate (R00750, EC 4.1.3.39). Catalysed by 4-hydroxy 2-oxovalerate aldolase: dmpG (D3Y57_15225).
9. Acetaldehyde <=> Acetyl-CoA. Acetaldehyde + CoA + NAD+ <=> Acetyl-CoA + NADH + H+ (R00228, EC 1.2.1.10). Catalysed by acetaldehyde dehydrogenase: D3Y57_15220.

[Pyrimidine deoxyribonucleotide biosynthesis, UDP => dTTP (module M00938, partly present)]
1. UDP <=> dUDP. Reaction R02018 (D3Y57_12780, D3Y57_12770), as in step 7 of module M00053.
2. dUDP <=> dUTP. Reaction R02331 (D3Y57_18375), as in step 8 of module M00053.
3. dUTP <=> dUMP. dUTP + H2O <=> dUMP + Diphosphate (R02100, EC 3.6.1.23). Catalysed by dUTP diphosphatase: D3Y57_08300.
4. dUMP <=> dTMP. dUMP + 5,10-Methylenetetrahydrofolate <=> Dihydrofolate + dTMP (R02101, EC 2.1.1.45). Catalysed by thymidylate synthase: D3Y57_13050.
5. dTMP <=> dTDP. Reaction R02094. No gene is listed for this step.
6. dTDP <=> dTTP. ATP + dTDP <=> ADP + dTTP (R02093, EC 2.7.4.6). Catalysed by nucleoside-diphosphate kinase: D3Y57_18375.

[Methylcitrate cycle (module M00982, partly present)]
1. Oxaloacetate + Propanoyl-CoA <=> 2-Methylcitrate. Reaction R00931. No gene is listed for this step.
2. 2-Methylcitrate <=> 2-Methyl-trans-aconitate. Reaction R11263. No gene is listed for this step.
3. 2-Methyl-trans-aconitate <=> (Z)-But-2-ene-1,2,3-tricarboxylate. Reaction R11264. No gene is listed for this step.
4. (Z)-But-2-ene-1,2,3-tricarboxylate <=> (2S,3R)-3-Hydroxybutane-1,2,3-tricarboxylate. (2S,3R)-3-Hydroxybutane-1,2,3-tricarboxylate <=> (Z)-But-2-ene-1,2,3-tricarboxylate + H2O (R04425, EC 4.2.1.99). Catalysed by aconitate hydratase A / 2-methylisocitrate dehydratase: acnA.
5. (2S,3R)-3-Hydroxybutane-1,2,3-tricarboxylate <=> Succinate. (2S,3R)-3-Hydroxybutane-1,2,3-tricarboxylate <=> Pyruvate + Succinate (R00409, EC 4.1.3.30). Catalysed by isocitrate/methylisocitrate lyase: D3Y57_09895.
6. Succinate <=> Fumarate. Reaction R02164 (D3Y57_17455, D3Y57_17480, sdhC, sdhD), as in step 8 of module M00009.
7. Fumarate <=> (S)-Malate. Reaction R01082 (D3Y57_12785, fumC), as in step 9 of module M00009.
8. (S)-Malate <=> Oxaloacetate. Reaction R00342 (mdh), as in step 10 of module M00009.

[ADP-LDmanHep biosynthesis, sedoheptulose-7P => ADP-LDmanHep (module M00064, partly present)]
1. Sedoheptulose 7-phosphate <=> D-glycero-beta-D-manno-Heptose 7-phosphate (R05645, EC 5.3.1.28). Catalysed by D-sedoheptulose 7-phosphate isomerase: D3Y57_15785.
2. D-glycero-beta-D-manno-Heptose 7-phosphate <=> D-glycero-beta-D-manno-Heptose 1,7-bisphosphate. ATP + D-glycero-beta-D-manno-Heptose 7-phosphate <=> ADP + D-glycero-beta-D-manno-Heptose 1,7-bisphosphate (R05646, EC 2.7.1.167). Catalysed by D-glycero-beta-D-manno-heptose-7-phosphate kinase: rfaE1 (D3Y57_15780).
3. D-glycero-beta-D-manno-Heptose 1,7-bisphosphate <=> D-glycero-beta-D-manno-Heptose 1-phosphate. D-glycero-beta-D-manno-Heptose 1,7-bisphosphate + H2O <=> D-glycero-beta-D-manno-Heptose 1-phosphate + Orthophosphate (R05647, EC 3.1.3.82). Catalysed by D-glycero-D-manno-heptose 1,7-bisphosphate phosphatase: D3Y57_15770.
4. D-glycero-beta-D-manno-Heptose 1-phosphate <=> ADP-D-glycero-beta-D-manno-heptose. ATP + D-glycero-beta-D-manno-Heptose 1-phosphate <=> Diphosphate + ADP-D-glycero-beta-D-manno-heptose (R05644, EC 2.7.7.70). Catalysed by D-glycero-beta-D-manno-heptose 1-phosphate adenylyltransferase: D3Y57_15775.
5. ADP-D-glycero-beta-D-manno-heptose <=> ADP-L-glycero-beta-D-manno-heptose. Reaction R05176. No gene is listed for this step.

[Histidine degradation, histidine => N-formiminoglutamate => glutamate (module M00045, partly present)]
1. L-Histidine <=> Urocanate. L-Histidine <=> Urocanate + Ammonia (R01168, EC 4.3.1.3). Catalysed by histidine ammonia-lyase: hutH (D3Y57_16080).
2. Urocanate <=> 4-Imidazolone-5-propanoate. 4-Imidazolone-5-propanoate <=> Urocanate + H2O (R02914, EC 4.2.1.49). Catalysed by urocanate hydratase: D3Y57_16090.
3. 4-Imidazolone-5-propanoate <=> N-Formimino-L-glutamate. 4-Imidazolone-5-propanoate + H2O <=> N-Formimino-L-glutamate (R02288, EC 3.5.2.7). Catalysed by imidazolonepropionase: D3Y57_16075.
4. N-Formimino-L-glutamate <=> N-Formyl-L-glutamate. Reaction R02286. No gene is listed for this step.
5. N-Formyl-L-glutamate <=> L-Glutamate. N-Formyl-L-glutamate + H2O <=> Formate + L-Glutamate (R00525, EC 3.5.1.68). Catalysed by N-formylglutamate deformylase: hutG (D3Y57_16085).

[Biotin biosynthesis, pimeloyl-ACP/CoA => biotin (module M00123, partly present)]
1. Pimeloyl-[acyl-carrier protein] <=> 8-Amino-7-oxononanoate. Pimeloyl-[acyl-carrier protein] + L-Alanine <=> 8-Amino-7-oxononanoate + Acyl-carrier protein + CO2 (R10124, EC 2.3.1.47). Catalysed by 8-amino-7-oxononanoate synthase: D3Y57_12100.
2. New starting compound: Pimeloyl-CoA <=> 8-Amino-7-oxononanoate. Pimeloyl-CoA + L-Alanine <=> 8-Amino-7-oxononanoate + CoA + CO2 (R03210, EC 2.3.1.47). Catalysed by 8-amino-7-oxononanoate synthase: D3Y57_12100.
3. 8-Amino-7-oxononanoate <=> 7,8-Diaminononanoate. Reaction R03231. No gene is listed for this step.
4. 7,8-Diaminononanoate <=> Dethiobiotin. ATP + 7,8-Diaminononanoate + CO2 <=> ADP + Orthophosphate + Dethiobiotin (R03182, EC 6.3.3.3). Catalysed by dethiobiotin synthetase: bioD (D3Y57_12095).
5. Dethiobiotin <=> Biotin. Dethiobiotin + Sulfur donor + 2 S-Adenosyl-L-methionine + 2 e- + 2 H+ <=> Biotin + 2 L-Methionine + 2 5'-Deoxyadenosine (R01078, EC 2.8.1.6). Catalysed by biotin synthase: bioB (D3Y57_13790).

[Assimilatory sulfate reduction, sulfate => H2S (module M00176, partly present)]
1. Sulfate <=> Adenylyl sulfate. ATP + Sulfate <=> Diphosphate + Adenylyl sulfate (R00529, EC 2.7.7.4). Catalysed by bifunctional enzyme CysN/CysC: cysN (D3Y57_04570), cysN (D3Y57_11200); sulfate adenylyltransferase subunit 2: cysD (D3Y57_04565), cysD (D3Y57_11195).
2. Adenylyl sulfate <=> 3'-Phosphoadenylyl sulfate. ATP + Adenylyl sulfate <=> ADP + 3'-Phosphoadenylyl sulfate (R00509, EC 2.7.1.25). Catalysed by bifunctional enzyme CysN/CysC: cysN.
3. 3'-Phosphoadenylyl sulfate <=> Sulfite. Thioredoxin + 3'-Phosphoadenylyl sulfate <=> Thioredoxin disulfide + Sulfite + Adenosine 3',5'-bisphosphate (R02021, EC 1.8.4.8). Catalysed by phosphoadenosine phosphosulfate reductase: D3Y57_16625.
4. Sulfite <=> Hydrogen sulfide. Hydrogen sulfide + 3 NADP+ + 3 H2O <=> Sulfite + 3 NADPH + 3 H+ (R00858, EC 1.8.1.2). Catalysed by sulfite reductase (NADPH) hemoprotein beta-component: D3Y57_16635.

[Glycine cleavage system (module M00621, partly present)]
1. Glycine + Lipoylprotein <=> [Protein]-S8-aminomethyldihydrolipoyllysine + CO2 (R03425, EC 1.4.4.2). Catalysed by glycine cleavage system P protein (glycine dehydrogenase) subunit 1: D3Y57_16550.
2. [Protein]-S8-aminomethyldihydrolipoyllysine + Tetrahydrofolate <=> Dihydrolipoylprotein + 5,10-Methylenetetrahydrofolate + Ammonia (R04125, EC 2.1.2.10). Catalysed by glycine cleavage system T protein (aminomethyltransferase): gcvT (D3Y57_16540).
3. Dihydrolipoylprotein <=> Lipoylprotein. Dihydrolipoylprotein + NAD+ <=> Lipoylprotein + NADH + H+ (R03815, EC 1.8.1.4). Catalysed by dihydrolipoyl dehydrogenase: lpdA.
4. From the substrate of step 2: Glycine + Tetrahydrofolate <=> Ammonia + 5,10-Methylenetetrahydrofolate. Glycine + Tetrahydrofolate + NAD+ <=> 5,10-Methylenetetrahydrofolate + Ammonia + CO2 + NADH + H+ (R01221, EC 1.4.1.27). Catalysed by glycine cleavage system P protein (glycine dehydrogenase) subunit 1: D3Y57_16550; dihydrolipoyl dehydrogenase: lpdA; glycine cleavage system T protein (aminomethyltransferase): gcvT; glycine cleavage system H protein: gcvH (D3Y57_16545).

[Ketone body biosynthesis, acetyl-CoA => acetoacetate/3-hydroxybutyrate/acetone (module M00088, partly present)]
1. Acetyl-CoA <=> Acetoacetyl-CoA. Reaction R00238 (D3Y57_02235, D3Y57_03970, D3Y57_05350, D3Y57_11390, D3Y57_03615, D3Y57_08745, D3Y57_15400, D3Y57_15435), as in step 28 of module M00087.
2. Acetoacetyl-CoA + Acetyl-CoA <=> (S)-3-Hydroxy-3-methylglutaryl-CoA. (S)-3-Hydroxy-3-methylglutaryl-CoA + CoA <=> Acetyl-CoA + H2O + Acetoacetyl-CoA (R01978, EC 2.3.3.10). Catalysed by hydroxymethylglutaryl-CoA synthase: D3Y57_02230, D3Y57_03975.
3. (S)-3-Hydroxy-3-methylglutaryl-CoA <=> Acetoacetate + Acetyl-CoA. Reaction R01360 (D3Y57_07680), as in step 8 of module M00036.
4. Acetoacetate <=> (R)-3-Hydroxybutanoate. (R)-3-Hydroxybutanoate + NAD+ <=> Acetoacetate + NADH + H+ (R01361, EC 1.1.1.30). Catalysed by 3-hydroxybutyrate dehydrogenase: D3Y57_14430.
5. From the product of step 3: Acetoacetate <=> Acetone. Reaction R01366. No gene is listed for this step.

[Adenine ribonucleotide degradation, AMP => Urate (module M00958, partly present)]
1. AMP <=> IMP. Reaction R00181. No gene is listed for this step.
2. IMP <=> Inosine. Reaction R01126. No gene is listed for this step.
3. From the substrate of step 1: AMP <=> Adenosine. Reaction R00183. No gene is listed for this step.
4. Adenosine <=> Inosine. Adenosine + H2O <=> Inosine + Ammonia (R01560, EC 3.5.4.4). Catalysed by purine-nucleoside/S-methyl-5'-thioadenosine phosphorylase / adenosine deaminase: pgeF (D3Y57_09635).
5. Inosine <=> Hypoxanthine. Inosine + Orthophosphate <=> Hypoxanthine + alpha-D-Ribose 1-phosphate (R01863, EC 2.4.2.1). Catalysed by purine-nucleoside/S-methyl-5'-thioadenosine phosphorylase / adenosine deaminase: pgeF.
6. Hypoxanthine <=> Xanthine. Hypoxanthine + NAD+ + H2O <=> Xanthine + NADH + H+ (R01768, EC 1.17.1.4). Catalysed by xanthine dehydrogenase YagR molybdenum-binding subunit: D3Y57_07320; xanthine dehydrogenase YagS FAD-binding subunit: D3Y57_07315; xanthine dehydrogenase YagT iron-sulfur-binding subunit: D3Y57_07310.
7. Xanthine <=> Urate. Xanthine + NAD+ + H2O <=> Urate + NADH + H+ (R02103, EC 1.17.1.4). Catalysed by xanthine dehydrogenase YagR molybdenum-binding subunit: D3Y57_07320; xanthine dehydrogenase YagS FAD-binding subunit: D3Y57_07315; xanthine dehydrogenase YagT iron-sulfur-binding subunit: D3Y57_07310.

[Phenylalanine biosynthesis, chorismate => phenylpyruvate => phenylalanine (module M00024, partly present)]
1. Chorismate <=> Prephenate (R01715, EC 5.4.99.5). Catalysed by chorismate mutase: D3Y57_14505.
2. Prephenate <=> Phenylpyruvate. Prephenate <=> Phenylpyruvate + H2O + CO2 (R01373, EC 4.2.1.51). Catalysed by prephenate dehydratase: D3Y57_13160.
3. Phenylpyruvate <=> L-Phenylalanine. L-Phenylalanine + 2-Oxoglutarate <=> Phenylpyruvate + L-Glutamate (R00694, EC 2.6.1.9). Catalysed by histidinol-phosphate aminotransferase: D3Y57_12505.

[Methionine degradation (module M00035, partly present)]
1. L-Methionine <=> S-Adenosyl-L-methionine. Orthophosphate + Diphosphate + S-Adenosyl-L-methionine <=> ATP + L-Methionine + H2O (R00177, EC 2.5.1.6). Catalysed by S-adenosylmethionine synthetase: D3Y57_14640.
2. S-Adenosyl-L-methionine <=> S-Adenosyl-L-homocysteine. S-Adenosyl-L-methionine + DNA cytosine <=> S-Adenosyl-L-homocysteine + 5-Methylcytosine in DNA (R04858, EC 2.1.1.37). Catalysed by DNA (cytosine-5)-methyltransferase 1: dcm (D3Y57_03850), D3Y57_04730.
3. S-Adenosyl-L-homocysteine <=> L-Homocysteine. S-Adenosyl-L-homocysteine + H2O <=> Adenosine + L-Homocysteine (R00192, EC 3.13.2.1). Catalysed by adenosylhomocysteinase: D3Y57_05615.
4. L-Serine + L-Homocysteine <=> L-Cystathionine. Reaction R01290. No gene is listed for this step.

[CMP-KDO biosynthesis, ribulose-5P => CMP-KDO (module M00063, partly present)]
1. D-Ribulose 5-phosphate <=> D-Arabinose 5-phosphate. D-Arabinose 5-phosphate <=> D-Ribulose 5-phosphate (R01530, EC 5.3.1.13). Catalysed by arabinose-5-phosphate isomerase: D3Y57_07300.
2. D-Arabinose 5-phosphate <=> 3-Deoxy-D-manno-octulosonate 8-phosphate. 3-Deoxy-D-manno-octulosonate 8-phosphate + Orthophosphate <=> Phosphoenolpyruvate + D-Arabinose 5-phosphate + H2O (R03254, EC 2.5.1.55). Catalysed by 2-dehydro-3-deoxyphosphooctonate aldolase (KDO 8-P synthase): D3Y57_07275.
3. 3-Deoxy-D-manno-octulosonate 8-phosphate <=> 3-Deoxy-D-manno-octulosonate. Reaction R03350. No gene is listed for this step.
4. 3-Deoxy-D-manno-octulosonate <=> CMP-3-deoxy-D-manno-octulosonate. CTP + 3-Deoxy-D-manno-octulosonate <=> Diphosphate + CMP-3-deoxy-D-manno-octulosonate (R03351, EC 2.7.7.38). Catalysed by 3-deoxy-manno-octulosonate cytidylyltransferase (CMP-KDO synthetase): D3Y57_07270.

[C1-unit interconversion, prokaryotes (module M00140, partly present)]
1. Tetrahydrofolate <=> 5,10-Methylenetetrahydrofolate. 5,10-Methylenetetrahydrofolate + Glycine + H2O <=> Tetrahydrofolate + L-Serine (R00945, EC 2.1.2.1). Catalysed by glycine hydroxymethyltransferase: D3Y57_08355.
2. 5,10-Methylenetetrahydrofolate <=> 5,10-Methenyltetrahydrofolate. 5,10-Methylenetetrahydrofolate + NADP+ <=> 5,10-Methenyltetrahydrofolate + NADPH (R01220, EC 1.5.1.5). Catalysed by methylenetetrahydrofolate dehydrogenase (NADP+) / methenyltetrahydrofolate cyclohydrolase: folD (D3Y57_11120).
3. 5,10-Methenyltetrahydrofolate <=> 10-Formyltetrahydrofolate. 5,10-Methenyltetrahydrofolate + H2O <=> 10-Formyltetrahydrofolate + H+ (R01655, EC 3.5.4.9). Catalysed by methylenetetrahydrofolate dehydrogenase (NADP+) / methenyltetrahydrofolate cyclohydrolase: folD.
4. 10-Formyltetrahydrofolate <=> Tetrahydrofolate. Reaction R00943. No gene is listed for this step.

[Pantothenate biosynthesis, valine/L-aspartate => pantothenate (module M00119, partly present)]
1. L-Valine <=> 3-Methyl-2-oxobutanoic acid. Reaction R01214 (D3Y57_08205), as in step 5 of module M00019.
2. 3-Methyl-2-oxobutanoic acid <=> 2-Dehydropantoate. 5,10-Methylenetetrahydrofolate + 3-Methyl-2-oxobutanoic acid + H2O <=> Tetrahydrofolate + 2-Dehydropantoate (R01226, EC 2.1.2.11). Catalysed by 3-methyl-2-oxobutanoate hydroxymethyltransferase: panB (D3Y57_08880).
3. 2-Dehydropantoate <=> (R)-Pantoate. Reaction R02472. No gene is listed for this step.
4. New starting compound: L-Aspartate <=> beta-Alanine. Reaction R00489. No gene is listed for this step.
